Citric acid cycle in Streptococcus thoraltensis DSM 12221
Subsystem of AGORA 1.03 Streptococcus thoraltensis DSM 12221, a genome-scale metabolic model of Streptococcus thoraltensis DSM 12221. It holds 9 reactions and 9 genes.

- Citrate => acetate + Oxaloacetate in the cytosol. Citrate Lyase (EC 4.1.3.6), encoded by g.29709.CDS.196 or g.29709.CDS.46 or g.29709.CDS.403.
- ITP(3-) + Oxaloacetate => CO2 + IDP(3-) + Phosphoenolpyruvate in the cytosol. ITP oxaloacetate carboxy lyase adding ITP phosphoenolpyruvate forming, irreversible, encoded by g.29709.CDS.940.
- ATP + Oxaloacetate => ADP + CO2 + Phosphoenolpyruvate in the cytosol. phosphoenolpyruvate carboxykinase (EC 4.1.1.49), encoded by 1123318.3.peg.1124.
- (S)-malate(2-) + NAD+ => CO2 + NADH + pyruvate in the cytosol. malic enzyme (NAD) (EC 1.1.1.38, 1.1.1.39), encoded by g.29709.CDS.322.
- Fumarate + Menaquinol 8 => Menaquinone 8 + Succinate in the cytosol. fumarate reductase, encoded by unknown genes and (g.29709.CDS.1045 or g.29709.CDS.269 or g.29709.CDS.1206) and unknown gene.
- FAD + Succinate <=> FADH2 + Fumarate in the cytosol. succinate dehydrogenase (EC 1.3.5.1), encoded by g.29709.CDS.1206 or g.29709.CDS.269 or g.29709.CDS.1045.
- 2-Demethylmenaquinol 8 + Fumarate => 2-Demethylmenaquinone 8 + Succinate in the cytosol. fumarate reductase (EC 1.3.99.1), encoded by (g.29709.CDS.1045 or g.29709.CDS.269 or g.29709.CDS.1206) and unknown genes.
- Ubiquinone-8 + Succinate => Fumarate + Ubiquinol-8 in the cytosol. succinate dehydrogenase (irreversible), encoded by unknown genes and (g.29709.CDS.1206 or g.29709.CDS.269 or g.29709.CDS.1045) and unknown gene.
- Fumarate + Ubiquinol-8 => Ubiquinone-8 + Succinate in the cytosol. fumarate reductase, no gene assigned.